Nitrogen metabolism in Lactobacillus plantarum (strain JDM1)
Subsystem of Path2Models BMID000000141915, a genome-scale metabolic model of Lactobacillus plantarum (strain JDM1). It holds 12 reactions and 22 genes.
The model assigns no subsystems; reactions are grouped by the KEGG pathway of their KEGG reaction, so a group may be only a fragment of its pathway. Arrows are two-way because the pipeline did not curate directions.

reaction | equation | compartment | EC | gene rule | PMID
L-Glutamate:ammonia ligase (ADP-forming) | H(+) + L-glutamine zwitterion + ADP + phosphate <-> NH4(+) + ATP + L-glutamate | intracellular | 6.3.1.2 | JDM1_1325 or MetaCyc_GHFY_1364_MONOMER | -
L-Glutamate:NADP+ oxidoreductase (deaminating) | H2O + NADP(+) + L-glutamate <-> H(+) + NH4(+) + 2-oxoglutarate + NADPH | intracellular | 1.4.1.13, 1.4.1.2, 1.4.1.3, 1.4.1.4 | JDM1_1013 or MetaCyc_GHFY_1034_MONOMER | -
L-glutamate:NAD+ oxidoreductase (deaminating) | H2O + NAD(+) + L-glutamate <-> H(+) + NADH(2-) + NH4(+) + 2-oxoglutarate | intracellular | 1.4.1.2, 1.4.1.3, 1.4.1.4 | JDM1_1013 or MetaCyc_GHFY_1034_MONOMER | -
L-glutamate:NAD+ oxidoreductase (transaminating) | H(+) + NADH(2-) + 2-oxoglutarate + L-glutamine zwitterion <-> NAD(+) + 2 L-glutamate | intracellular | 1.4.1.14 | JDM1_1013 or JDM1_0813 or JDM1_2460 | -
L-Glutamate:NADP+ oxidoreductase (transaminating) | H(+) + 2-oxoglutarate + L-glutamine zwitterion + NADPH <-> NADP(+) + 2 L-glutamate | intracellular | 1.4.1.13 | JDM1_1013 or JDM1_0813 or JDM1_2460 | -
nitrite:NADP+ oxidoreductase | H(+) + nitrate + NADPH <-> nitrite + H2O + NADP(+) | intracellular | 1.7.1.1, 1.7.1.2, 1.7.1.3 | JDM1_1253 or JDM1_1254 or JDM1_1255 or JDM1_1256 or MetaCyc_GHFY_1292_MONOMER or MetaCyc_GHFY_1293_MONOMER or MetaCyc_GHFY_1294_MONOMER or MetaCyc_GHFY_1295_MONOMER | -
Nitrite reductase (NAD(P)H) | 5 H(+) + nitrite + 3 NADPH <-> NH4(+) + 2 H2O + 3 NADP(+) | intracellular | 1.7.1.4 | - | -
Carbon-dioxide:ammonia ligase (ADP-forming,carbamate-phosphorylating) | 3 H(+) + carbamoyl phosphate(2-) + 2 ADP + phosphate <-> CO(2) + NH4(+) + H2O + 2 ATP | intracellular | 6.3.4.16 | MetaCyc_GHFY_428_MONOMER or MetaCyc_GHFY_429_MONOMER or MetaCyc_GHFY_1539_MONOMER or MetaCyc_GHFY_1540_MONOMER or MetaCyc_GHFY_2235_MONOMER or MetaCyc_GHFY_2236_MONOMER | -
carbonate hydro-lyase (carbon-dioxide-forming) | H(+) + bicarbonate <-> CO(2) + H2O | intracellular | 1.6.5.4, 4.2.1.1 | JDM1_2193 or MetaCyc_GHFY_2263_MONOMER | -
nitrite:acceptor oxidoreductase | nitrite + H2O + an oxidized electron acceptor <-> nitrate + AH2 | intracellular | 1.7.99.4 | JDM1_1253 or JDM1_1254 or JDM1_1255 or JDM1_1256 or MetaCyc_GHFY_1292_MONOMER or MetaCyc_GHFY_1293_MONOMER or MetaCyc_GHFY_1294_MONOMER or MetaCyc_GHFY_1295_MONOMER | -
nitrite:ferredoxin oxidoreductase | nitrite + 2 oxidized ferredoxin + H2O <-> 2 reduced ferredoxin + nitrate | intracellular | 1.7.7.2 | JDM1_1253 or JDM1_1254 or JDM1_1255 or JDM1_1256 or MetaCyc_GHFY_1292_MONOMER or MetaCyc_GHFY_1293_MONOMER or MetaCyc_GHFY_1294_MONOMER or MetaCyc_GHFY_1295_MONOMER | -
nitrite:NAD+ oxidoreductase | H(+) + NADH(2-) + nitrate <-> nitrite + H2O + NAD(+) | intracellular | 1.17.3.2, 1.7.1.1, 1.7.1.2 | JDM1_1253 or JDM1_1254 or JDM1_1255 or JDM1_1256 or MetaCyc_GHFY_1292_MONOMER or MetaCyc_GHFY_1293_MONOMER or MetaCyc_GHFY_1294_MONOMER or MetaCyc_GHFY_1295_MONOMER | -